One subsystem of Aquifex_aeolicus_VF5_SEED_model (yw595/SEED), a genome-scale metabolic model of Aquifex aeolicus VF5: 4 reactions and 4 genes.

1. D-Glucose-6-phosphate:NADP+ 1-oxoreductase, EC 1.1.1.363, 1.1.1.49
   NADP + D-glucose-6-phosphate ⇌ NADPH + H+ + 6-phospho-D-glucono-1-5-lactone  (cytosol)
   Genes: peg.362

2. 6-Phospho-D-gluconate:NADP+ 2-oxidoreductase (decarboxylating), EC 1.1.1.351, 1.1.1.44
   NADP + 6-Phospho-D-gluconate → NADPH + CO2 + D-Ribulose5-phosphate  (cytosol)
   Genes: peg.363

3. D-Fructose-1,6-bisphosphate D-glyceraldehyde-3-phosphate-lyase, EC 4.1.2.13
   D-fructose-1,6-bisphosphate ⇌ Glycerone-phosphate + Glyceraldehyde3-phosphate  (cytosol)
   Genes: peg.975

4. L-Glutamine:D-fructose-6-phosphate aminotransferase (hexose, EC 2.6.1.16
   L-Glutamine + D-fructose-6-phosphate ⇌ L-Glutamate + D-Glucosamine phosphate  (cytosol)
   Genes: peg.223

Genes: peg.362, peg.363, peg.975, peg.223

Subsystem: Formaldehyde assimilation: Ribulose monophosphate pathway